One subsystem of AGORA 1.03 Veillonella parvula Te3, DSM 2008, a genome-scale metabolic model of Veillonella parvula Te3, DSM 2008: 7 reactions and 6 genes.

1. 8-amino-7-oxononanoate synthase, EC 2.3.1.47
   L-alanine + H+ + Pimeloyl-CoA <=> 8-Amino-7-oxononanoate + CO2 + CoA  (cytosol)
   Genes: 479436.15.peg.997

2. adenosylmethionine-8-amino-7-oxononanoate transaminase, EC 2.6.1.62
   8-Amino-7-oxononanoate + S-Adenosyl-L-methionine <=> S-Adenosyl-4-methylthio-2-oxobutanoate + 7,8-Diaminononanoate  (cytosol)
   Genes: 479436.15.peg.234

3. dethiobiotin synthase, EC 6.3.3.3
   ATP + CO2 + 7,8-Diaminononanoate => ADP + Dethiobiotin + 3 H+ + phosphate  (cytosol)
   Genes: 479436.15.peg.233

4. Biotin synthase, EC 2.8.1.6
   S-Adenosyl-L-methionine + Dethiobiotin + Sulfur => Biotin + 5-Deoxyadenosine + H+ + L-methionine  (cytosol)
   Genes: 479436.15.peg.211

5. 8-amino-7-oxononanoate synthase (pimeloyl-ACP), EC 2.3.1.47
   L-alanine + H+ + Pimeloyl-ACP <=> 8-Amino-7-oxononanoate + acyl carrier protein + CO2  (cytosol)
   Genes: 479436.15.peg.981

6. biotin-[acetyl-CoA-carboxylase] ligase, irreversible
   Biotinyl-5-AMP + Diphosphate => ATP + Biotin + H+  (cytosol)
   Genes: 479436.15.peg.503

7. biotin-carboxyl-carrier-protein:carbon-dioxide ligase (ADP-forming)
   Holocarboxylase (biotin covalent bound to Lys residue of apoC) + ATP + Bicarbonate => ADP + Carboxybiotin-carboxyl-carrier protein + H+ + phosphate  (cytosol)
   Genes: 479436.15.peg.503 and 479436.15.peg.503

Genes: 479436.15.peg.234, 479436.15.peg.997, 479436.15.peg.981, 479436.15.peg.503, 479436.15.peg.211, 479436.15.peg.233

Subsystem: Biotin metabolism